Retinol metabolism in Chloroflexus aggregans (strain MD-66 / DSM 9485)
Subsystem of Path2Models BMID000000141602, a genome-scale metabolic model of Chloroflexus aggregans (strain MD-66 / DSM 9485). It holds 3 reactions and 2 genes.
The model assigns no subsystems; reactions are grouped by the KEGG pathway of their KEGG reaction, so a group may be only a fragment of its pathway. Arrows are two-way because the pipeline did not curate directions.

- H(+) + NADH(2-) + retinal <=> all-trans-retinol + NAD(+) in the intracellular. retinol:NAD+ oxidoreductase (EC 1.1.1.1, 1.1.1.105), encoded by Cagg_1718.
- H(+) + retinal + NADPH <=> all-trans-retinol + NADP(+) in the intracellular. retinol: NADP+ oxidoreductase (EC 1.1.1.-, 1.1.1.105, 1.1.1.300), encoded by Cagg_1718.
- H2O + all-trans-retinyl palmitate <=> H(+) + palmitate + all-trans-retinol in the intracellular. retinyl-palmitate palmitohydrolase (EC 3.1.1.-, 3.1.1.1, 3.1.1.13, 3.1.1.21, 3.1.1.3, 3.1.1.64), encoded by MetaCyc_GHS8_1720_MONOMER.